KBase model GCF_000063545.1: Riboflavin metabolism
Organism: Orientia tsutsugamushi str. Boryong
9 reactions.
The model file names no subsystems; reactions are grouped by the subsystem or pathway that their identifiers have in BiGG, VMH, KEGG or MetaCyc, so a group may be only a fragment of its pathway.

1. D-ribulose 5-phosphate formate-lyase (L-3,4-dihydroxybutan-2-one 4-phosphate-forming), EC 4.1.99.12
   D-Ribulose5-phosphate → Formate + H+ + 3-4-dihydroxy-2-butanone4-phosphate  (cytosol)

2. 5-amino-6-(D-ribitylamino)uracil butanedionetransferase, EC 2.5.1.78
   4--1-D-Ribitylamino-5-aminouracil + 3-4-dihydroxy-2-butanone4-phosphate → 2 H2O + Phosphate + H+ + 6-7-Dimethyl-8--1-D-ribityllumazine  (cytosol)

3. 6,7-Dimethyl-8-(1-D-ribityl)lumazine:6,7-dimethyl-8-(1-D-ribityl)lumazine 2,3-butanediyltransferase, EC 2.5.1.9
   H+ + 2 6-7-Dimethyl-8--1-D-ribityllumazine → Riboflavin + 4--1-D-Ribitylamino-5-aminouracil  (cytosol)

4. ATP:riboflavin 5'-phosphotransferase, EC 2.7.1.26
   ATP + Riboflavin → ADP + FMN + H+  (cytosol)

5. ATP:FMN adenylyltransferase, EC 2.7.7.2
   ATP + FMN → PPi + FAD  (cytosol)

6. GTP 7,8-8,9-dihydrolase (diphosphate-forming), EC 3.5.4.25
   3 H2O + GTP → PPi + Formate + 3 H+ + 2,5-Diamino-6-(5'-phosphoribosylamino)-4-pyrimidineone  (cytosol)

7. 2,5-Diamino-6-hydroxy-4-(5-phosphoribosylamino)-pyrimidine 2-aminohydrolase, EC 3.5.4.26
   H2O + H+ + 2,5-Diamino-6-(5'-phosphoribosylamino)-4-pyrimidineone → NH3 + 5-Amino-6--5-phosphoribosylaminouracil  (cytosol)

8. 5-amino-6-(5-phosphoribitylamino)uracil:NADP+ 1'-oxidoreductase, EC 1.1.1.193
   NADPH + H+ + 5-Amino-6--5-phosphoribosylaminouracil → NADP + 5-Amino-6--5-phosphoribitylaminouracil  (cytosol)

9. pyrimidine phosphatase, EC 3.1.3.-, 3.1.3.104
   H2O + 5-Amino-6--5-phosphoribitylaminouracil → Phosphate + 4--1-D-Ribitylamino-5-aminouracil  (cytosol)